Path2Models BMID000000140725: Glycerolipid metabolism
Organism: Rickettsia typhi (strain ATCC VR-144 / Wilmington)
1 reaction and 1 gene.
The model assigns no subsystems; reactions are grouped by the KEGG pathway of their KEGG reaction, so a group may be only a fragment of its pathway. Arrows are two-way because the pipeline did not curate directions.

reaction | equation | compartment | EC | gene rule | PMID
MNXR7806_i: acyl-CoA:1-acyl-sn-glycerol-3-phosphate 2-O-acyltransferase | a 1,2-diacylglycerol-3-phosphate + CoA <=> 1-acyl-sn-glycerol 3-phosphate + acyl-CoA | intracellular | 2.3.1.51 | RT0456 | -